One subsystem of Path2Models BMID000000141981, a genome-scale metabolic model of Bifidobacterium adolescentis (strain ATCC 15703 / DSM 20083 / NCTC 11814 / E194a): 36 reactions and 39 genes.
The model assigns no subsystems; reactions are grouped by the KEGG pathway of their KEGG reaction, so a group may be only a fragment of its pathway. Arrows are two-way because the pipeline did not curate directions.

1. L-serine hydro-lyase (adding homocysteine; L-cystathionine-forming), EC 4.2.1.22
   H2O + L-cystathionine dizwitterion <=> homocysteine zwitterion + L-serine  (intracellular)
   Genes: BAD_RS02600 or MetaCyc_GHPT_514_MONOMER

2. L-cystathionine L-homocysteine-lyase (deaminating; pyruvate-forming), EC 4.4.1.8
   H2O + L-cystathionine dizwitterion <=> homocysteine zwitterion + NH4(+) + pyruvate  (intracellular)
   Genes: BAD_RS02705 or BAD_RS03380 or BAD_RS06200 or MetaCyc_GHPT_535_MONOMER

3. 5-Methyltetrahydropteroyltri-L-glutamate:L-homocysteine S-methyltransferase, EC 2.1.1.14
   homocysteine zwitterion + 5-methyltetrahydropteroyltri-L-glutamate(4-) <=> tetrahydropteroyltri-L-glutamate(4-) + L-methionine zwitterion  (intracellular)
   Genes: metE or BAD_RS09285 or MetaCyc_GHPT_1033_MONOMER or MetaCyc_GHPT_792_MONOMER

4. ATP:L-methionine S-adenosyltransferase, EC 2.5.1.6
   H2O + ATP + L-methionine zwitterion <=> diphosphate(3-) + S-adenosyl-L-methionine + phosphate  (intracellular)
   Genes: metK or MetaCyc_GHPT_571_MONOMER

5. S-Adenosyl-L-methionine:DNA (cytosine-5-)-methyltransferase, EC 2.1.1.37
   H(+) + a DNA 5-methylcytosine + S-adenosyl-L-homocysteine <=> DNA-Cytosines + S-adenosyl-L-methionine  (intracellular)
   Genes: dcm or dcm

6. S-Adenosyl-L-methionine:L-homocysteine S-methyltransferase, EC 2.1.1.-, 2.1.1.10
   H(+) + S-adenosyl-L-homocysteine + L-methionine zwitterion <=> homocysteine zwitterion + S-adenosyl-L-methionine  (intracellular)
   Genes: BAD_RS09285 or metE or MetaCyc_GHPT_1033_MONOMER

7. S-adenosyl-L-methionine carboxy-lyase [(5-deoxy-5-adenosyl)(3-aminopropyl)methylsulfonium-forming], EC 4.1.1.50
   H(+) + S-adenosyl-L-methionine <=> CO(2) + S-adenosylmethioninaminium  (intracellular)

8. S-adenosylmethioninamine:putrescine 3-aminopropyltransferase, EC 2.5.1.16
   H(+) + spermidine(3+) + 5'-S-methyl-5'-thioadenosine <=> putrescine + S-adenosylmethioninaminium  (intracellular)
   Genes: MetaCyc_GHPT_1324_MONOMER

9. S-(5-deoxy-D-ribos-5-yl)-L-homocysteine homocysteine-lyase [(4S)-4,5-dihydroxypentan-2,3-dione-forming], EC 4.4.1.21
   homocysteine zwitterion + (S)-4,5-dihydroxypentane-2,3-dione <=> S-(5-deoxy-D-ribos-5-yl)-L-homocysteine zwitterion  (intracellular)
   Genes: BAD_RS02615 or MetaCyc_GHPT_517_MONOMER

10. S-Adenosyl-L-homocysteine homocysteinylribohydrolase, EC 3.2.2.9
   adenine + S-(5-deoxy-D-ribos-5-yl)-L-homocysteine zwitterion <=> S-adenosyl-L-homocysteine + H2O  (intracellular)
   Genes: mtnN or MetaCyc_GHPT_287_MONOMER

11. O4-succinyl-L-homoserine:hydrogen sulfide S-(3-amino-3-carboxypropyl)transferase, EC 2.5.1.-, 2.5.1.48, 4.2.99.9
   O-succinyl-L-homoserinate(1-) + hydrogen sulfide <=> homocysteine zwitterion + succinate(2-)  (intracellular)
   Genes: BAD_RS02605

12. O-acetyl-L-homoserine acetate-lyase (L-homocysteine forming), EC 2.5.1.49
   H(+) + thioredoxin + trioxidosulfanidosulfate(1-) + O-acetyl-L-homoserine zwitterion <=> homocysteine zwitterion + thioredoxin disulfide + acetate + HSO(3)(-)  (intracellular)
   Genes: BAD_RS02605 or BAD_RS02235 or BAD_RS03185

13. O-Acetyl-L-homoserine succinate-lyase (adding cysteine), EC 2.5.1.48, 2.5.1.49, 4.2.99.9
   H(+) + acetate + L-cystathionine dizwitterion <=> L-cysteine zwitterion + O-acetyl-L-homoserine zwitterion  (intracellular)
   Genes: BAD_RS02605

14. O-acetyl-L-homoserine:hydrogen sulfide S-(3-amino-3-carboxypropyl)transferase, EC 2.5.1.49, 4.2.99.10, 4.2.99.8
   O-acetyl-L-homoserine zwitterion + hydrogen sulfide <=> homocysteine zwitterion + acetate  (intracellular)
   Genes: BAD_RS02235 or BAD_RS03185 or BAD_RS02605 or MetaCyc_GHPT_444_MONOMER or MetaCyc_GHPT_630_MONOMER

15. 5-Methyltetrahydrofolate:L-homocysteine S-methyltransferase, EC 2.1.1.13, 2.1.1.14
   L-methionine zwitterion + (6S)-5,6,7,8-tetrahydrofolate <=> homocysteine zwitterion + 5-methyltetrahydrofolate(2-)  (intracellular)
   Genes: metE or BAD_RS09285

16. Trimethylaminoacetate:L-homosysteine S-methyltransferase, EC 2.1.1.5
   homocysteine zwitterion + betaine <=> N,N-dimethylglycine zwitterion + L-methionine zwitterion  (intracellular)
   Genes: metE or BAD_RS09285

17. Acetyl-CoA:L-homoserine O-acetyltransferase, EC 2.3.1.31
   CoA + O-acetyl-L-homoserine zwitterion <=> acetyl-CoA(4-) + L-homoserine zwitterion  (intracellular)

18. L-Homoserine:NAD+ oxidoreductase, EC 1.1.1.3
   H(+) + NADH(2-) + L-aspartate 4-semialdehyde <=> L-homoserine zwitterion + NAD(+)  (intracellular)
   Genes: BAD_RS07470

19. L-homoserine:NADP+ oxidoreductase, EC 1.1.1.3
   H(+) + L-aspartate 4-semialdehyde + NADPH <=> L-homoserine zwitterion + NADP(+)  (intracellular)
   Genes: BAD_RS07470 or MetaCyc_GHPT_1472_MONOMER

20. Succinyl-CoA:L-homoserine O-succinyltransferase, EC 2.3.1.46
   CoA + O-succinyl-L-homoserinate(1-) <=> L-homoserine zwitterion + succinyl-CoA(5-)  (intracellular)
   Genes: BAD_RS07565

21. L-Aspartate-4-semialdehyde:NADP+ oxidoreductase (phosphorylating), EC 1.2.1.11
   H(+) + 4-phosphonato-L-aspartic acid(2-) + NADPH <=> L-aspartate 4-semialdehyde + NADP(+) + phosphate  (intracellular)
   Genes: asd or MetaCyc_GHPT_147_MONOMER

22. 3-Mercaptolactate:NAD+ oxidoreductase, EC 1.1.1.27
   H(+) + NADH(2-) + 3-mercaptopyruvate <=> NAD(+) + 3-Mercaptolactate  (intracellular)
   Genes: BAD_RS05920

23. L-Cysteine hydrogen-sulfide-lyase (deaminating; pyruvate-forming), EC 4.1.99.1, 4.4.1.1, 4.4.1.8
   H2O + L-cysteine zwitterion <=> H(+) + NH4(+) + pyruvate + hydrogen sulfide  (intracellular)
   Genes: BAD_RS02705 or BAD_RS03380 or BAD_RS06200

24. L-Cystine L-Cysteine-lyase (deaminating), EC 4.4.1.1, 4.4.1.8
   H2O + L-cystine zwitterion <=> NH4(+) + pyruvate + 3-disulfanyl-L-alanine zwitterion  (intracellular)
   Genes: BAD_RS02705 or BAD_RS03380 or BAD_RS06200

25. O-Succinyl-L-homoserine succinate-lyase (deaminating; 2-oxobutanoate-forming), EC 2.5.1.48, 4.2.99.9
   H(+) + H2O + O-succinyl-L-homoserinate(1-) <=> 2 H(+) + NH4(+) + 2-oxobutanoate + succinate(2-)  (intracellular)
   Genes: BAD_RS02605 or MetaCyc_GHPT_515_MONOMER

26. L-cystathionine cysteine-lyase (deaminating; 2-oxobutanoate-forming), EC 4.4.1.1
   H2O + L-cystathionine dizwitterion <=> NH4(+) + 2-oxobutanoate + L-cysteine zwitterion  (intracellular)
   Genes: MetaCyc_GHPT_514_MONOMER

27. L-cysteine:2-oxoglutarate aminotransferase, EC 2.6.1.1
   2-oxoglutarate + L-cysteine zwitterion <=> 3-mercaptopyruvate + glutamate(1-)  (intracellular)
   Genes: BAD_RS01035

28. L-Cysteine:2-oxoglutarate aminotransferase, EC 2.6.1.1, 2.6.1.3
   2-oxoglutarate + L-cysteine zwitterion <=> 3-mercaptopyruvate + L-glutamate  (intracellular)
   Genes: BAD_RS01035

29. L-cysteate:2-oxoglutarate aminotransferase, EC 2.6.1.1
   2-oxoglutarate + L-cysteate(1-) <=> 3-sulfonatopyruvate(2-) + L-glutamate  (intracellular)
   Genes: BAD_RS01035 or MetaCyc_GHPT_1274_MONOMER or MetaCyc_GHPT_204_MONOMER or MetaCyc_GHPT_254_MONOMER

30. 3-sulfino-L-alanine:2-oxoglutarate aminotransferase, EC 2.6.1.-, 2.6.1.1
   2-oxoglutarate + 3-sulfino-L-alanine <=> 3-sulfinyl-pyruvate + L-glutamate  (intracellular)
   Genes: BAD_RS01035

31. O-Succinyl-L-homoserine succinate-lyase (adding cysteine), EC 2.5.1.48, 4.2.99.9
   H(+) + succinate(2-) + L-cystathionine dizwitterion <=> L-cysteine zwitterion + O-succinyl-L-homoserinate(1-)  (intracellular)
   Genes: BAD_RS02605 or MetaCyc_GHPT_515_MONOMER

32. L-Serine hydro-lyase, EC 4.3.1.17
   2-aminoacrylic acid + H2O <=> L-serine  (intracellular)
   Genes: BAD_RS03460

33. ATP:L-aspartate 4-phosphotransferase, EC 2.7.2.4
   ATP + L-aspartate(1-) <=> 4-phosphonato-L-aspartic acid(2-) + ADP  (intracellular)
   Genes: BAD_RS00740 or BAD_RS00745 or MetaCyc_GHPT_145_MONOMER or MetaCyc_GHPT_146_MONOMER

34. Methylthioadenosine methylthioribohydrolase, EC 3.2.2.16, 3.2.2.9
   adenine + 5-S-methyl-5-thio-alpha-D-ribofuranose <=> 5'-S-methyl-5'-thioadenosine + H2O  (intracellular)
   Genes: mtnN or MetaCyc_GHPT_287_MONOMER

35. S-methyl-5'-thioadenosine:phosphate S-methyl-5-thio-alpha-D-ribosyl-transferase, EC 2.4.2.28
   adenine + S-methyl-5-thio-alpha-D-ribose 1-phosphate(2-) <=> 5'-S-methyl-5'-thioadenosine + phosphate  (intracellular)
   Genes: MetaCyc_GHPT_287_MONOMER

36. 5-Methylthio-5-deoxy-D-ribose-1-phosphate ketol-isomerase, EC 5.3.1.23
   S-methyl-5-thio-alpha-D-ribose 1-phosphate(2-) <=> S-methyl-5-thio-D-ribulose 1-phosphate(2-)  (intracellular)

Subsystem: Cysteine and methionine metabolism